Cardiolipin Biosynthesis CL(a-13:0/a-15:0/17:0/a-21:0) (SMP0359457)

Organism: Homo sapiens
Category: Metabolite Pathway / Metabolic

Description:
Cardiolipin (CL) is an important component of the inner mitochondrial membrane where it constitutes about 20% of the total lipid composition. It is essential for the optimal function of numerous enzymes that are involved in mitochondrial energy metabolism (Wikipedia). Cardiolipin biosynthesis occurs mainly in the mitochondria, but there also exists an alternative synthesis route for CDP-diacylglycerol that takes place in the endoplasmic reticulum. This second route may supplement this pathway. All membrane-localized enzymes are coloured dark green in the image. First, dihydroxyacetone phosphate (or glycerone phosphate) from glycolysis is used by the cytosolic enzyme glycerol-3-phosphate dehydrogenase [NAD(+)] to synthesize sn-glycerol 3-phosphate. Second, the mitochondrial outer membrane enzyme glycerol-3-phosphate acyltransferase esterifies an acyl-group to the sn-1 position of sn-glycerol 3-phosphate to form 1-acyl-sn-glycerol 3-phosphate (lysophosphatidic acid or LPA). Third, the enzyme 1-acyl-sn-glycerol-3-phosphate acyltransferase converts LPA into phosphatidic acid (PA or 1,2-diacyl-sn-glycerol 3-phosphate) by esterifying an acyl-group to the sn-2 position of the glycerol backbone. PA is then transferred to the inner mitochondrial membrane to continue cardiolipin synthesis. Fourth, magnesium-dependent phosphatidate cytidylyltransferase catalyzes the conversion of PA into CDP-diacylglycerol. Fifth, CDP-diacylglycerol--glycerol-3-phosphate 3-phosphatidyltransferase synthesizes phosphatidylglycerophosphate (PGP). Sixth, phosphatidylglycerophosphatase and protein-tyrosine phosphatase dephosphorylates PGP to form phosphatidylglycerol (PG). Last, cardiolipin synthase catalyzes the synthesis of cardiolipin by transferring a phosphatidyl group from a second CDP-diacylglycerol to PG. It requires a divalent metal cation cofactor.

Reactions among these elements:
1. Dihydroxyacetone phosphate + NADH => Glycerol 3-phosphate + NAD; enzyme: Glycerol-3-phosphate dehydrogenase [NAD(+)], cytoplasmic (GPD1)
2. Anteisotridecanoyl-CoA + Glycerol 3-phosphate => Coenzyme A + LysoPA(a-13:0/0:0); enzyme: Glycerol-3-phosphate acyltransferase (GPAM)
3. LysoPA(a-13:0/0:0) + Anteisopentadecanoyl-CoA => PA(a-13:0/a-15:0) + Coenzyme A; enzyme: 1-Acyl-sn-glycerol-3-phosphate acyltransferase epsilon (AGPAT5)
4. Cytidine triphosphate + PA(a-13:0/a-15:0) => Pyrophosphate + CDP-DG(a-13:0/a-15:0); enzyme: Phosphatidate cytidylyltransferase 2 (CDS2)
5. CDP-DG(a-13:0/a-15:0) + Glycerol 3-phosphate => PGP(a-13:0/a-15:0) + Cytidine monophosphate; enzyme: CDP-diacylglycerol--glycerol-3-phosphate 3-phosphatidyltransferase, mitochondrial (PGS1)

Proteins:
Glycerol-3-phosphate dehydrogenase [NAD(+)], cytoplasmic (GPD1, P21695); 1-Acyl-sn-glycerol-3-phosphate acyltransferase epsilon (AGPAT5, Q9NUQ2); Phosphatidate cytidylyltransferase 2 (CDS2, O95674); CDP-diacylglycerol--glycerol-3-phosphate 3-phosphatidyltransferase, mitochondrial (PGS1, Q32NB8); Phosphatidylglycerophosphatase and protein-tyrosine phosphatase 1 (PTPMT1, Q8WUK0); Cardiolipin synthase (CRLS1, Q9UJA2); Glycerol-3-phosphate acyltransferase

Genes in the diagram:
GPAM

Metabolites:
Anteisopentadecanoyl-CoA; Anteisotridecanoyl-CoA; CDP-DG(a-13:0/a-15:0); Coenzyme A; Cytidine monophosphate; Cytidine triphosphate; Dihydroxyacetone phosphate; Glycerol 3-phosphate; Hydrogen Ion; LysoPA(a-13:0/0:0); NAD; NADH; PA(a-13:0/a-15:0); PG(16:0/16:0); PGP(a-13:0/a-15:0); Phosphate; Pyrophosphate; Water

References:
PMID 16678169, PMID 21173190, PMID 22409430, PMID 18238778, PMID 16460752, PMID 24549054, PMID 7772607, PMID 14702039, PMID 17974005